Pathway: Metabolic pathways - Haliotis asinina (tropical abalone) (part 7 of 9)
KEGG pathway hasi01100
Organism: Haliotis asinina (tropical abalone) (Eukaryotes > Animals > other Protostomes > Mollusks)
Genes are placed on KEGG's reference pathway by orthology. The organism may not use every step.
Only part of this genome's gene assignments is listed here.

## Further reactions
- Menaquinone <=> Menaquinol. Menaquinone + H+ + NADH <=> Menaquinol + NAD+ (R02964, EC 1.6.5.2). Catalysed by NAD(P)H dehydrogenase (quinone): 137272942, 137272943, 137274484.
- 2-Polyprenyl-6-methoxyphenol <=> 2-Polyprenyl-6-methoxy-1,4-benzoquinone. 2-Polyprenyl-6-methoxyphenol + Oxygen <=> 2-Polyprenyl-6-methoxy-1,4-benzoquinone + H2O (R08773, EC 1.14.13.-). Catalysed by 4-hydroxy-3-polyprenylbenzoate 5-hydroxylase / 2-methoxy-6-polyprenylphenol 4-hydroxylase: 137293444.
- 2-Polyprenyl-6-methoxy-1,4-benzoquinone <=> 2-Polyprenyl-3-methyl-6-methoxy-1,4-benzoquinone. 2-Polyprenyl-6-methoxy-1,4-benzoquinone + S-Adenosyl-L-methionine <=> 2-Polyprenyl-3-methyl-6-methoxy-1,4-benzoquinone + S-Adenosyl-L-homocysteine (R08774). Catalysed by 2-methoxy-6-polyprenyl-1,4-benzoquinol methylase: 137254982.
- L-Homocysteine <=> L-Methionine. S-Methyl-L-methionine + L-Homocysteine <=> 2 L-Methionine (R11063, EC 2.1.1.10). Catalysed by homocysteine S-methyltransferase: 137281910.
- Sucrose <=> D-Glucose + D-Fructose. Sucrose + H2O <=> D-Fructose + D-Glucose (R00801, EC 3.2.1.10, 3.2.1.20, 3.2.1.48). Catalysed by alpha-glucosidase: 137272688; sucrase-isomaltase: 137281576, 137281577; maltase-glucoamylase: 137281574; lysosomal alpha-glucosidase: 137287719, 137290637.
- alpha,alpha-Trehalose <=> D-Glucose. alpha,alpha-Trehalose + H2O <=> 2 D-Glucose (R00010, EC 3.2.1.28). Catalysed by alpha,alpha-trehalase: 137278110.
- Cellobiose <=> D-Glucose. Cellobiose + H2O <=> 2 D-Glucose (R00306, EC 3.2.1.21). Catalysed by beta-glucosidase: 137259782, 137278140, 137278160, 137286126, 137286547, 137286610, 137286955.
- Cellulose <=> Cellodextrin. Cellulose + H2O <=> Cellulose + Cellodextrin (R11307, EC 3.2.1.4). Catalysed by endoglucanase: 137267904, 137268913, 137268914, 137268915, 137268958.
- Cellodextrin <=> Cellobiose. Cellodextrin + (n-2) H2O <=> (n-2) D-Glucose + Cellobiose (R02887, EC 3.2.1.21). Catalysed by beta-glucosidase: 137259782, 137278140, 137278160, 137286126, 137286547, 137286610, 137286955.
- Cellodextrin <=> Cellobiose (R11308, EC 3.2.1.4). Catalysed by endoglucanase: 137267904, 137268913, 137268914, 137268915, 137268958.
- beta-D-Glucoside <=> D-Glucose. beta-D-Glucoside + H2O <=> D-Glucose + ROH (R03527, EC 3.2.1.21). Catalysed by beta-glucosidase: 137259782, 137278140, 137278160, 137286126, 137286547, 137286610, 137286955.
- UDP-glucuronate <=> D-Glucuronate. UDP-glucuronate + H2O <=> UDP + D-Glucuronate (R08615, EC 2.4.1.17). Catalysed by glucuronosyltransferase: 137257516, 137257525, 137258558, 137275504, 137277785, 137282896, 137285488, 137285514, 137285540, 137285556, 137285572, 137294772, 137294773, 137299079.
- D-Glucuronolactone <=> D-Glucarate. D-Glucuronolactone + NAD+ + 2 H2O <=> D-Glucarate + NADH + H+ (R02957, EC 1.2.1.3). Catalysed by aldehyde dehydrogenase (NAD+): 137278664; aldehyde dehydrogenase family 9 member A1: 137256118; aldehyde dehydrogenase family 7 member A1: 137278564.
- L-Arabitol <=> L-Arabinose. L-Arabitol + NAD+ <=> L-Arabinose + NADH + H+ (R01758, EC 1.1.1.21). Catalysed by aldehyde reductase: 137265483.
- L-Arabitol <=> L-Arabinose. L-Arabitol + NADP+ <=> L-Arabinose + NADPH + H+ (R01759, EC 1.1.1.21). Catalysed by aldehyde reductase: 137265483.
- (GlcNAc)3 (Man)3 (Asn)1 <=> (GlcNAc)3 (LFuc)1 (Man)3 (Asn)1. GDP-L-fucose + G00014 <=> GDP + G10770 (R09319, EC 2.4.1.68). Catalysed by glycoprotein 6-alpha-L-fucosyltransferase: 137294246, 137294461.
- (Gal)1 (GlcNAc)2 (LFuc)1 (Man)3 (Asn)1 <=> (Gal)1 (GlcNAc)2 (LFuc)2 (Man)3 (Asn)1. GDP-L-fucose + G13058 <=> GDP + G13059 (R09324, EC 2.4.1.-). Catalysed by alpha-1,3-fucosyltransferase: 137256407.
- (GlcNAc)3 (LFuc)1 (Man)3 (Asn)1 <=> (GlcNAc)3 (LFuc)2 (Man)3. GDP-L-fucose + G10770 <=> GDP + G05477 (R11318, EC 2.4.1.214). Catalysed by glycoprotein 3-alpha-L-fucosyltransferase: 137255314, 137256113, 137257529, 137258701, 137261142, 137261233, 137265557, 137267708, 137267867, 137268172, 137268192, 137268261, 137269952, 137269953, 137269965, 137269984, 137269985, 137271579, 137271614, 137271771, 137271850, 137271851, 137280988, 137280989, 137280991, 137281739, 137281825, 137282571, 137282572, 137282573, 137282620, 137282622, 137283754, 137283810, 137291425, 137294480, 137294865, 137298128.
- (GlcNAc)4 (Man)3 (Asn)1 <=> (GlcNAc)4 (Man)3 (Xyl)1 (Asn)1. UDP-D-xylose + G00015 <=> UDP + G00179 (R06016, EC 2.4.2.38). Catalysed by glycoprotein 2-beta-D-xylosyltransferase: 137295618.
- (GlcNAc)4 (Man)3 (Xyl)1 (Asn)1 <=> (GlcNAc)4 (LFuc)1 (Man)3 (Xyl)1 (Asn)1. GDP-L-fucose + G00179 <=> GDP + G13056 (R09318, EC 2.4.1.214). Catalysed by glycoprotein 3-alpha-L-fucosyltransferase: 137255314, 137256113, 137257529, 137258701, 137261142, 137261233, 137265557, 137267708, 137267867, 137268172, 137268192, 137268261, 137269952, 137269953, 137269965, 137269984, 137269985, 137271579, 137271614, 137271771, 137271850, 137271851, 137280988, 137280989, 137280991, 137281739, 137281825, 137282571, 137282572, 137282573, 137282620, 137282622, 137283754, 137283810, 137291425, 137294480, 137294865, 137298128.
- Indole-3-acetaldehyde <=> Indole-3-acetate. Indole-3-acetaldehyde + NAD+ + H2O <=> Indole-3-acetate + NADH + H+ (R02678, EC 1.2.1.3). Catalysed by aldehyde dehydrogenase (NAD+): 137278664; aldehyde dehydrogenase family 9 member A1: 137256118; aldehyde dehydrogenase family 7 member A1: 137278564.
- L-Tryptophan <=> Indolepyruvate. L-Tryptophan + H2O + Oxygen <=> Indolepyruvate + Ammonia + Hydrogen peroxide (R00677, EC 1.4.3.2). Catalysed by L-amino-acid oxidase: 137284292, 137285151.
- (Indol-3-yl)acetamide <=> Indole-3-acetate. (Indol-3-yl)acetamide + H2O <=> Indole-3-acetate + Ammonia (R03096, EC 3.5.1.4). Catalysed by amidase: 137295967, 137296072.
- 3,4-Dihydroxyphenylacetaldehyde <=> 3,4-Dihydroxyphenylacetate. 3,4-Dihydroxyphenylacetaldehyde + NAD+ + H2O <=> 3,4-Dihydroxyphenylacetate + NADH + H+ (R03300, EC 1.2.1.5). Catalysed by aldehyde dehydrogenase (NAD(P)+): 137262280.
- 3,4-Dihydroxyphenylacetaldehyde <=> 3,4-Dihydroxyphenylacetate. 3,4-Dihydroxyphenylacetaldehyde + NADP+ + H2O <=> 3,4-Dihydroxyphenylacetate + NADPH + H+ (R03302, EC 1.2.1.5). Catalysed by aldehyde dehydrogenase (NAD(P)+): 137262280.
- L-Formylkynurenine <=> Formylanthranilate. L-Formylkynurenine + H2O <=> Formylanthranilate + L-Alanine (R03936, EC 3.7.1.3). Catalysed by kynureninase: 137277460.
- Formylanthranilate <=> Anthranilate. Formylanthranilate + H2O <=> Formate + Anthranilate (R00988, EC 3.5.1.9). Catalysed by arylformamidase: 137273752.
- Anthranilate <=> L-Kynurenine. L-Kynurenine + H2O <=> Anthranilate + L-Alanine (R00987, EC 3.7.1.3). Catalysed by kynureninase: 137277460.
- L-Kynurenine <=> 4-(2-Aminophenyl)-2,4-dioxobutanoate. L-Kynurenine + 2-Oxoglutarate <=> 4-(2-Aminophenyl)-2,4-dioxobutanoate + L-Glutamate (R01956, EC 2.6.1.7). Catalysed by kynurenine---oxoglutarate transaminase / cysteine-S-conjugate beta-lyase / glutamine---phenylpyruvate transaminase: 137273215.
- Nicotinate D-ribonucleotide <=> Nicotinate. Nicotinate D-ribonucleotide + Diphosphate + ADP + Orthophosphate <=> Nicotinate + 5-Phospho-alpha-D-ribose 1-diphosphate + ATP + H2O + H+ (R01724, EC 6.3.4.21). Catalysed by nicotinate phosphoribosyltransferase: 137278176.
- Nicotinate D-ribonucleotide <=> Deamino-NAD+. Deamino-NAD+ + H2O <=> AMP + Nicotinate D-ribonucleotide (R03004, EC 3.6.1.22). Catalysed by NAD+ diphosphatase: 137278174.
- Nicotinate D-ribonucleotide <=> Nicotinate D-ribonucleoside. Nicotinate D-ribonucleotide + H2O <=> Nicotinate D-ribonucleoside + Orthophosphate (R03346, EC 3.1.3.5). Catalysed by 5'-nucleotidase: 137259060; 5'-nucleotidase: 137286578, 137288090.
- Nicotinate D-ribonucleoside <=> Nicotinate. Nicotinate D-ribonucleoside + Orthophosphate <=> Nicotinate + alpha-D-Ribose 1-phosphate + H+ (R02295, EC 2.4.2.1). Catalysed by purine-nucleoside phosphorylase: 137294025.
- Nicotinate D-ribonucleotide <=> Nicotinate D-ribonucleoside. Nicotinate D-ribonucleotide + ADP <=> Nicotinate D-ribonucleoside + ATP (R03347, EC 2.7.1.173). Catalysed by nicotinamide/nicotinate riboside kinase: 137278316.
- NAD+ <=> Nicotinamide. NAD+ + H2O <=> Nicotinamide + ADP-ribose (R00102, EC 3.2.2.6). Catalysed by ADP-ribosyl cyclase 2: 137282681.
- NAD+ <=> Nicotinamide. NAD+ + Histone N6-acetyl-L-lysine + H2O <=> Nicotinamide + Histone-L-lysine + O-Acetyl-ADP-ribose + H+ (R10633, EC 2.3.1.286). Catalysed by NAD-dependent protein deacetylase sirtuin 1: 137284093; NAD-dependent protein deacetylase sirtuin 2: 137293952; NAD-dependent protein deacetylase/lipoamidase sirtuin 4: 137257131; NAD-dependent protein deacetylase sirtuin 5: 137257748; NAD-dependent protein deacetylase sirtuin 7: 137285110.
- NAD+ <=> Nicotinamide. NAD+ + Protein N6-acetyl-L-lysine + H2O <=> Nicotinamide + Protein lysine + O-Acetyl-ADP-ribose + H+ (R10634, EC 2.3.1.286). Catalysed by NAD-dependent protein deacetylase sirtuin 1: 137284093; NAD-dependent protein deacetylase sirtuin 2: 137293952; NAD-dependent protein deacetylase/lipoamidase sirtuin 4: 137257131; NAD-dependent protein deacetylase sirtuin 5: 137257748; NAD-dependent protein deacetylase sirtuin 7: 137285110.
- NAD+ <=> NADP+. NADPH + NAD+ + H+ <=> NADP+ + NADH + H+ (R13176, EC 7.1.1.1). Catalysed by proton-translocating NAD(P)+ transhydrogenase: 137277683.
- dGDP <=> dGMP. ATP + dGMP <=> ADP + dGDP (R02090, EC 2.7.4.8). Catalysed by guanylate kinase: 137299146.
- dCDP <=> dCMP. ATP + dCMP <=> ADP + dCDP (R01665, EC 2.7.4.14). Catalysed by UMP-CMP kinase: 137291405.
- dCDP <=> dCMP. dCDP + H2O <=> dCMP + Orthophosphate (R01667, EC 3.6.1.12). Catalysed by dCTP diphosphatase: 137280920.
- Links Enzyme N6-(lipoyl)lysine + 4-Methyl-2-oxopentanoate and [Dihydrolipoyllysine-residue (2-methylpropanoyl)transferase] S-(3-methylbutanoyl)dihydrolipoyllysine. 4-Methyl-2-oxopentanoate + Enzyme N6-(lipoyl)lysine <=> [Dihydrolipoyllysine-residue (2-methylpropanoyl)transferase] S-(3-methylbutanoyl)dihydrolipoyllysine + CO2 (R01702, EC 1.2.4.4). Catalysed by 2-oxoisovalerate dehydrogenase E1 component subunit alpha: 137293588; 2-oxoisovalerate dehydrogenase E1 component subunit beta: 137288106.
- Ascorbate <=> Dehydroascorbate. Dehydroascorbate + 2 Glutathione <=> Glutathione disulfide + Ascorbate (R01108, EC 1.8.5.1). Catalysed by glutathione dehydrogenase/transferase: 137295894.
- 4-Guanidinobutanamide <=> 4-Guanidinobutanoate. 4-Guanidinobutanamide + H2O <=> 4-Guanidinobutanoate + Ammonia (R03180, EC 3.5.1.4). Catalysed by amidase: 137295967, 137296072.
- 4-Aminobutanoate <=> Homocarnosine. Homocarnosine + H2O <=> 4-Aminobutanoate + L-Histidine (R01992, EC 3.4.13.18). Catalysed by cytosolic nonspecific dipeptidase: 137261399.
- 4-Guanidinobutanoate <=> 4-Aminobutanoate. 4-Guanidinobutanoate + H2O <=> 4-Aminobutanoate + Urea (R01990, EC 3.5.3.7). Catalysed by taurocyamine/4-guanidinobutanoate/3-guanidinopropanoate hydrolase: 137278062, 137282458.
- L-Arginine <=> Octopine. Octopine + NAD+ + H2O <=> L-Arginine + Pyruvate + NADH + H+ (R00562, EC 1.5.1.11). Catalysed by D-octopine dehydrogenase: 137281013, 137290908, 137290961, 137291576, 137291937, 137292024.
- D-Arginine <=> 5-Guanidino-2-oxopentanoate. D-Arginine + H2O + Oxygen <=> 5-Guanidino-2-oxopentanoate + Ammonia + Hydrogen peroxide (R02923, EC 1.4.3.3). Catalysed by D-amino-acid oxidase: 137291655.
- Pyridoxal phosphate <=> Pyridoxamine phosphate. Pyridoxamine phosphate + H2O + Oxygen <=> Pyridoxal phosphate + Ammonia + Hydrogen peroxide (R00277, EC 1.4.3.5). Catalysed by pyridoxamine 5'-phosphate oxidase: 137256266.
- Pyridoxamine phosphate <=> Pyridoxamine. ATP + Pyridoxamine <=> ADP + Pyridoxamine phosphate (R02493, EC 2.7.1.35). Catalysed by pyridoxine kinase: 137287249.
- Pyridoxamine phosphate <=> Pyridoxamine. Pyridoxamine + Orthophosphate <=> Pyridoxamine phosphate + H2O (R02494, EC 3.1.3.74). Catalysed by pyridoxal phosphate phosphatase PHOSPHO2: 137256294.
- D-Gluconic acid <=> 6-Phospho-D-gluconate. ATP + D-Gluconic acid <=> ADP + 6-Phospho-D-gluconate (R01737, EC 2.7.1.12). Catalysed by gluconokinase: 137278265.
- O-Phospho-L-serine <=> L-Cysteine. O-Phospho-L-serine + Hydrogen sulfide <=> L-Cysteine + Orthophosphate (R07274, EC 2.5.1.47). Catalysed by cysteine synthase: 137267922.
- Tryptamine <=> Indole-3-acetaldehyde. Tryptamine + H2O + Oxygen <=> Indole-3-acetaldehyde + Ammonia + Hydrogen peroxide (R02173, EC 1.4.3.22, 1.4.3.4). Catalysed by monoamine oxidase: 137269804, 137281579, 137284409, 137284410; diamine oxidase: 137266087, 137277609, 137278690.
- Tryptamine <=> N-Methyltryptamine. S-Adenosyl-L-methionine + Tryptamine <=> S-Adenosyl-L-homocysteine + N-Methyltryptamine (R02174, EC 2.1.1.49). Catalysed by methyltransferase: 137264908, 137264909, 137265915.
- Pregnenolone <=> 3beta-Hydroxypregn-5-en-20-one sulfate. Pregnenolone + Sulfate <=> 3beta-Hydroxypregn-5-en-20-one sulfate + H2O (R08942, EC 3.1.6.2). Catalysed by steryl-sulfatase: 137293942.
- Pregnenolone <=> 3beta-Hydroxypregn-5-en-20-one sulfate. Pregnenolone + 3'-Phosphoadenylyl sulfate <=> 3beta-Hydroxypregn-5-en-20-one sulfate + Adenosine 3',5'-bisphosphate (R08978, EC 2.8.2.2). Catalysed by alcohol sulfotransferase: 137282196.
- 11beta-Hydroxyandrost-4-ene-3,17-dione <=> Adrenosterone. 11beta-Hydroxyandrost-4-ene-3,17-dione + NADP+ <=> Adrenosterone + NADPH + H+ (R04758, EC 1.1.1.146). Catalysed by corticosteroid 11-beta-dehydrogenase isozyme 1: 137260062.
- Androstenedione <=> 5alpha-Androstane-3,17-dione. 5alpha-Androstane-3,17-dione + NADP+ <=> Androstenedione + NADPH + H+ (R10242, EC 1.3.1.22). Catalysed by 3-oxo-5-alpha-steroid 4-dehydrogenase 3 / polyprenol reductase: 137273002.
- 5alpha-Androstane-3,17-dione <=> Dihydrotestosterone. 5alpha-Androstane-3,17-dione + NADPH + H+ <=> Dihydrotestosterone + NADP+ (R13220, EC 1.1.1.51). Catalysed by aldo-keto reductase family 1 member C3: 137266197.
- 5alpha-Androstane-3,17-dione <=> Dihydrotestosterone. 5alpha-Androstane-3,17-dione + NADH + H+ <=> Dihydrotestosterone + NAD+ (R13221, EC 1.1.1.51). Catalysed by aldo-keto reductase family 1 member C3: 137266197.
- Androsterone <=> Androsterone glucuronide. Androsterone + UDP-glucuronate <=> Androsterone glucuronide + UDP (R02478, EC 2.4.1.17). Catalysed by glucuronosyltransferase: 137257516, 137257525, 137258558, 137275504, 137277785, 137282896, 137285488, 137285514, 137285540, 137285556, 137285572, 137294772, 137294773, 137299079.
- 11beta-Hydroxyprogesterone <=> Corticosterone. 11beta-Hydroxyprogesterone + [Reduced NADPH---hemoprotein reductase] + Oxygen <=> Corticosterone + [Oxidized NADPH---hemoprotein reductase] + H2O (R03849, EC 1.14.14.16). Catalysed by steroid 21-monooxygenase: 137291103.
- Dehydroepiandrosterone <=> Dehydroepiandrosterone sulfate. Dehydroepiandrosterone sulfate + H2O <=> Dehydroepiandrosterone + Sulfate (R03404, EC 3.1.6.2). Catalysed by steryl-sulfatase: 137293942.
- Dehydroepiandrosterone <=> Dehydroepiandrosterone sulfate. 3'-Phosphoadenylyl sulfate + Dehydroepiandrosterone <=> Adenosine 3',5'-bisphosphate + Dehydroepiandrosterone sulfate (R03405, EC 2.8.2.2). Catalysed by alcohol sulfotransferase: 137282196.
- Estrone <=> Estradiol-17beta. Estradiol-17beta + NAD+ <=> Estrone + NADH + H+ (R02352, EC 1.1.1.51, 1.1.1.62). Catalysed by aldo-keto reductase family 1 member C3: 137266197; 17beta-estradiol 17-dehydrogenase / very-long-chain 3-oxoacyl-CoA reductase: 137262180; 17beta-estradiol 17-dehydrogenase / 3alpha(17beta)-hydroxysteroid dehydrogenase (NAD+): 137261912; 17beta-estradiol 17-dehydrogenase / 3alpha(17beta)-hydroxysteroid dehydrogenase (NAD+) / 3-oxoacyl-[acyl-carrier protein] reductase alpha subunit: 137273769; 17beta-estradiol 17-dehydrogenase / 3beta-hydroxysteroid 3-dehydrogenase: 137255940.
- Testosterone <=> Androstenediol. Testosterone + H+ + NADH <=> Androstenediol + NAD+ (R02499, EC 1.1.1.145, 5.3.3.1). Catalysed by 3beta-hydroxy-Delta5-steroid dehydrogenase / steroid Delta-isomerase: 137293342.
- Androstenediol <=> Dehydroepiandrosterone. Androstenediol + NAD+ <=> Dehydroepiandrosterone + NADH + H+ (R03406, EC 1.1.1.51). Catalysed by aldo-keto reductase family 1 member C3: 137266197.
- Androstenediol <=> Dehydroepiandrosterone. Androstenediol + NADP+ <=> Dehydroepiandrosterone + NADPH + H+ (R03407, EC 1.1.1.51). Catalysed by aldo-keto reductase family 1 member C3: 137266197.
- Estriol <=> 16alpha-Hydroxyestrone. Estriol + NAD+ <=> 16alpha-Hydroxyestrone + NADH + H+ (R04681, EC 1.1.1.62). Catalysed by 17beta-estradiol 17-dehydrogenase / very-long-chain 3-oxoacyl-CoA reductase: 137262180; 17beta-estradiol 17-dehydrogenase / 3alpha(17beta)-hydroxysteroid dehydrogenase (NAD+): 137261912; 17beta-estradiol 17-dehydrogenase / 3alpha(17beta)-hydroxysteroid dehydrogenase (NAD+) / 3-oxoacyl-[acyl-carrier protein] reductase alpha subunit: 137273769; 17beta-estradiol 17-dehydrogenase / 3beta-hydroxysteroid 3-dehydrogenase: 137255940.
- Estriol <=> 16alpha-Hydroxyestrone. Estriol + NADP+ <=> 16alpha-Hydroxyestrone + NADPH + H+ (R04682, EC 1.1.1.62). Catalysed by 17beta-estradiol 17-dehydrogenase / very-long-chain 3-oxoacyl-CoA reductase: 137262180; 17beta-estradiol 17-dehydrogenase / 3alpha(17beta)-hydroxysteroid dehydrogenase (NAD+): 137261912; 17beta-estradiol 17-dehydrogenase / 3alpha(17beta)-hydroxysteroid dehydrogenase (NAD+) / 3-oxoacyl-[acyl-carrier protein] reductase alpha subunit: 137273769; 17beta-estradiol 17-dehydrogenase / 3beta-hydroxysteroid 3-dehydrogenase: 137255940.
- Estrone <=> Estradiol-17beta. Estradiol-17beta + NADP+ <=> Estrone + NADPH + H+ (R02353, EC 1.1.1.51, 1.1.1.62). Catalysed by aldo-keto reductase family 1 member C3: 137266197; 17beta-estradiol 17-dehydrogenase / very-long-chain 3-oxoacyl-CoA reductase: 137262180; 17beta-estradiol 17-dehydrogenase / 3alpha(17beta)-hydroxysteroid dehydrogenase (NAD+): 137261912; 17beta-estradiol 17-dehydrogenase / 3alpha(17beta)-hydroxysteroid dehydrogenase (NAD+) / 3-oxoacyl-[acyl-carrier protein] reductase alpha subunit: 137273769; 17beta-estradiol 17-dehydrogenase / 3beta-hydroxysteroid 3-dehydrogenase: 137255940.
- Thymine <=> Thymidine. Thymidine + Orthophosphate <=> Thymine + 2-Deoxy-D-ribose 1-phosphate (R01570, EC 2.4.2.4). Catalysed by thymidine phosphorylase: 137287195.
- Thymidine <=> dTMP. ATP + Thymidine <=> ADP + dTMP (R01567, EC 2.7.1.21). Catalysed by thymidine kinase: 137284255.
- dTMP <=> dTDP. dTDP + H2O <=> dTMP + Orthophosphate (R02092, EC 3.6.1.5). Catalysed by apyrase: 137266185.
- dTDP <=> dTTP. dTTP + H2O <=> dTDP + Orthophosphate (R02095, EC 3.6.1.5). Catalysed by apyrase: 137266185.
- dTTP <=> dTMP. dTTP + H2O <=> dTMP + Diphosphate (R11323, EC 3.6.1.-). Catalysed by putative bifunctional nucleoside triphosphate pyrophosphatase / methyltransferase: 137276888.
- Thymidine <=> dTMP. dTMP + H2O <=> Thymidine + Orthophosphate (R01569, EC 3.1.3.5, 3.1.3.89). Catalysed by 5'-nucleotidase: 137259060; 5'-deoxynucleotidase: 137278146; 5'-nucleotidase: 137286578, 137288090.
- iGb3-Cer + UDP-N-acetyl-D-galactosamine <=> iGb4-Cer. UDP-N-acetyl-D-galactosamine + iGb3-Cer <=> UDP + iGb4-Cer (R11321, EC 2.4.1.79). Catalysed by galactosylgalactosylglucosylceramide beta-D-acetylgalactosaminyltransferase: 137273565.
- Biotin <=> Biotinyl-5'-AMP. ATP + Biotin <=> Diphosphate + Biotinyl-5'-AMP (R01074, EC 6.3.4.10, 6.3.4.11, 6.3.4.15, 6.3.4.9). Catalysed by biotin---protein ligase: 137259780.
- Biotinyl-5'-AMP <=> Holo-[carboxylase]. Biotinyl-5'-AMP + Apo-[carboxylase] <=> AMP + Holo-[carboxylase] (R05145, EC 6.3.4.10, 6.3.4.11, 6.3.4.15, 6.3.4.9). Catalysed by biotin---protein ligase: 137259780.
- HCO3- <=> CO2. HCO3- + H+ <=> CO2 + H2O (R10092, EC 4.2.1.1). Catalysed by carbonic anhydrase: 137257781; carbonic anhydrase: 137282612; carbonic anhydrase 2: 137255574, 137255598, 137255839, 137256562; carbonic anhydrase 4: 137298658.
- Starch <=> alpha-D-Glucose. Starch + H2O <=> D-Glucose + Starch (R01790, EC 3.2.1.3). Catalysed by maltase-glucoamylase: 137281574.
- Starch <=> Dextrin. Starch <=> Dextrin + Maltose (R02112, EC 3.2.1.1). Catalysed by alpha-amylase: 137274157, 137277505.
- Maltodextrin <=> Maltose. Maltodextrin + H2O <=> Maltose (R11262, EC 3.2.1.1). Catalysed by alpha-amylase: 137274157, 137277505.
- Maltose <=> D-Glucose. Maltose + H2O <=> 2 D-Glucose (R00028, EC 3.2.1.20). Catalysed by alpha-glucosidase: 137272688; maltase-glucoamylase: 137281574; lysosomal alpha-glucosidase: 137287719, 137290637.
- 6-Pyruvoyltetrahydropterin <=> 6-Lactoyl-5,6,7,8-tetrahydropterin. 6-Lactoyl-5,6,7,8-tetrahydropterin + NADP+ <=> 6-Pyruvoyltetrahydropterin + NADPH + H+ (R04285, EC 1.1.1.184, 1.1.1.21). Catalysed by aldehyde reductase: 137265483; carbonyl reductase 1: 137274147.
- Tetrahydrobiopterin <=> Dihydrobiopterin. Dihydrobiopterin + NADH + H+ <=> Tetrahydrobiopterin + NAD+ (R01793, EC 1.5.1.34). Catalysed by dihydropteridine reductase: 137266445.
- 7,8-Dihydrobiopterin <=> Sepiapterin. 7,8-Dihydrobiopterin + NADP+ <=> Sepiapterin + NADPH + H+ (R02975, EC 1.1.1.184). Catalysed by carbonyl reductase 1: 137274147.
- Tetrahydrobiopterin <=> Dihydrobiopterin. Dihydrobiopterin + NADPH + H+ <=> Tetrahydrobiopterin + NADP+ (R01794, EC 1.5.1.34). Catalysed by dihydropteridine reductase: 137266445.
- Tetrahydrobiopterin <=> 4a-Hydroxytetrahydrobiopterin. L-Phenylalanine + Tetrahydrobiopterin + Oxygen <=> L-Tyrosine + 4a-Hydroxytetrahydrobiopterin (R07211, EC 1.14.16.1). Catalysed by phenylalanine-4-hydroxylase: 137286678.
- 4a-Hydroxytetrahydrobiopterin <=> Dihydrobiopterin. 4a-Hydroxytetrahydrobiopterin <=> Dihydrobiopterin + H2O (R04734, EC 4.2.1.96). Catalysed by 4a-hydroxytetrahydrobiopterin dehydratase: 137290934.
- Tetrahydrobiopterin <=> 4a-Hydroxytetrahydrobiopterin. L-Tyrosine + Tetrahydrobiopterin + Oxygen <=> 3,4-Dihydroxy-L-phenylalanine + 4a-Hydroxytetrahydrobiopterin (R07212, EC 1.14.16.2). Catalysed by tyrosine 3-monooxygenase: 137288141.
- Tetrahydrobiopterin <=> 4a-Hydroxytetrahydrobiopterin. L-Tryptophan + Tetrahydrobiopterin + Oxygen <=> 5-Hydroxy-L-tryptophan + 4a-Hydroxytetrahydrobiopterin (R07213, EC 1.14.16.4). Catalysed by tryptophan 5-monooxygenase: 137287282.
- Tetrahydrobiopterin <=> 6-(1'-Hydroxy-2'-oxopropyl)-tetrahydropterin. Tetrahydrobiopterin + NADP+ <=> 6-(1'-Hydroxy-2'-oxopropyl)-tetrahydropterin + NADPH + H+ (R11764, EC 1.1.1.21). Catalysed by aldehyde reductase: 137265483.
- 6-(1'-Hydroxy-2'-oxopropyl)-tetrahydropterin <=> 6-Pyruvoyltetrahydropterin. 6-(1'-Hydroxy-2'-oxopropyl)-tetrahydropterin + NADP+ <=> 6-Pyruvoyltetrahydropterin + NADPH + H+ (R11763, EC 1.1.1.213). Catalysed by aldo-keto reductase family 1 member C3: 137266197.
- Naringenin <=> Naringenin 7-O-beta-D-glucoside. Naringenin 7-O-beta-D-glucoside + H2O <=> Naringenin + beta-D-Glucose (R13081, EC 3.2.1.21). Catalysed by beta-glucosidase: 137259782, 137278140, 137278160, 137286126, 137286547, 137286610, 137286955.
- N-Acetylneuraminate <=> N-Acetyl-D-mannosamine. N-Acetylneuraminate <=> N-Acetyl-D-mannosamine + Pyruvate (R01811, EC 4.1.3.3). Catalysed by N-acetylneuraminate lyase: 137285131.
- Tyramine <=> 4-Hydroxyphenylacetaldehyde. Tyramine + H2O + Oxygen <=> 4-Hydroxyphenylacetaldehyde + Ammonia + Hydrogen peroxide (R02382, EC 1.4.3.4). Catalysed by monoamine oxidase: 137269804, 137281579, 137284409, 137284410.
- Very-long-chain acyl-CoA <=> Very-long-chain trans-2,3-dehydroacyl-CoA. Very-long-chain acyl-CoA + NADP+ <=> Very-long-chain trans-2,3-dehydroacyl-CoA + NADPH + H+ (R10828, EC 1.3.1.93). Catalysed by very-long-chain enoyl-CoA reductase: 137291647.
- (S)-4-Hydroxymandelonitrile <=> Dhurrin. Dhurrin + H2O <=> (S)-4-Hydroxymandelonitrile + beta-D-Glucose (R10035, EC 3.2.1.21). Catalysed by beta-glucosidase: 137259782, 137278140, 137278160, 137286126, 137286547, 137286610, 137286955.
- Sphinganine <=> Sphinganine 1-phosphate. ATP + Sphinganine <=> ADP + Sphinganine 1-phosphate (R02976, EC 2.7.1.91). Catalysed by sphingosine kinase: 137284210.
- Ethanolamine phosphate <=> Acetaldehyde. Ethanolamine phosphate + H2O <=> Acetaldehyde + Ammonia + Orthophosphate (R00748, EC 4.2.3.2). Catalysed by ethanolamine-phosphate phospho-lyase: 137285210.
- Sphinganine <=> Dihydroceramide. Dihydroceramide + H2O <=> Fatty acid + Sphinganine (R06518, EC 3.5.1.23). Catalysed by dihydroceramidase: 137298260; neutral ceramidase: 137283336.
- Sphinganine <=> Sphinganine 1-phosphate. Sphinganine 1-phosphate + H2O <=> Sphinganine + Orthophosphate (R06520, EC 3.1.3.4). Catalysed by phospholipid phosphatase: 137261152, 137261190; sphingosine-1-phosphate phosphatase 1: 137256318.
- Phytosphingosine <=> Phytoceramide. Phytoceramide + H2O <=> Fatty acid + Phytosphingosine (R06528, EC 3.5.1.23). Catalysed by neutral ceramidase: 137283336.
- N-Acylsphingosine <=> Ceramide 1-phosphate. ATP + N-Acylsphingosine <=> ADP + Ceramide 1-phosphate (R01495, EC 2.7.1.138). Catalysed by ceramide kinase: 137290408.
- N-Acylsphingosine <=> Sphingosine. Acyl-CoA + Sphingosine <=> CoA + N-Acylsphingosine (R01496, EC 2.3.1.291). Catalysed by sphingoid base N-palmitoyltransferase: 137255622.
- Sphingosine <=> Sphingosine 1-phosphate. Sphingosine 1-phosphate + H2O <=> Sphingosine + Orthophosphate (R06521, EC 3.1.3.4). Catalysed by phospholipid phosphatase: 137261152, 137261190; sphingosine-1-phosphate phosphatase 1: 137256318.
- Sphingosine <=> Psychosine. Psychosine + H2O <=> D-Galactose + Sphingosine (R13179, EC 3.2.1.46). Catalysed by galactosylceramidase: 137265292, 137265404, 137265776.
- N-Acylsphingosine <=> Glucosylceramide. Glucosylceramide + H2O <=> D-Glucose + N-Acylsphingosine (R01498, EC 3.2.1.45). Catalysed by glucosylceramidase: 137278074; non-lysosomal glucosylceramidase: 137277328.
- N-Acylsphingosine <=> Sphingomyelin. Sphingomyelin + H2O <=> N-Acylsphingosine + Choline phosphate (R02541, EC 3.1.4.12). Catalysed by sphingomyelin phosphodiesterase: 137277971; sphingomyelin phosphodiesterase 2: 137286926; sphingomyelin phosphodiesterase 3: 137258087; sphingomyelin phosphodiesterase 4: 137292775.
- N-Acylsphingosine <=> Galactosylceramide. Galactosylceramide + H2O <=> D-Galactose + N-Acylsphingosine (R03617, EC 3.2.1.46). Catalysed by galactosylceramidase: 137265292, 137265404, 137265776.
- N-Acylsphingosine <=> Ceramide 1-phosphate. Ceramide 1-phosphate + H2O <=> N-Acylsphingosine + Orthophosphate (R06522, EC 3.1.3.4). Catalysed by phospholipid phosphatase: 137261152, 137261190; sphingosine-1-phosphate phosphatase 1: 137256318.
- S-(Hydroxymethyl)glutathione <=> S-Formylglutathione. S-(Hydroxymethyl)glutathione + NAD+ <=> S-Formylglutathione + NADH + H+ (R06983, EC 1.1.1.284). Catalysed by S-(hydroxymethyl)glutathione dehydrogenase / alcohol dehydrogenase: 137284814.
- S-Formylglutathione <=> Formate. S-Formylglutathione + H2O <=> Formate + Glutathione (R00527, EC 3.1.2.12). Catalysed by S-formylglutathione hydrolase: 137281983.
- (GlcNAc)2 (Man)5 (Asn)1 <=> (GlcNAc)3 (Man)5 (Asn)1. UDP-N-acetyl-D-glucosamine + G00012 <=> UDP + G00013 (R05983, EC 2.4.1.101). Catalysed by alpha-1,3-mannosyl-glycoprotein beta-1,2-N-acetylglucosaminyltransferase: 137259956, 137260284.
- Molybdoenzyme molybdenum cofactor <=> Thio-molybdenum cofactor. Molybdoenzyme molybdenum cofactor + L-Cysteine + Reduced acceptor + H+ <=> Thio-molybdenum cofactor + L-Alanine + H2O + Acceptor (R11583, EC 2.8.1.9). Catalysed by molybdenum cofactor sulfurtransferase: 137298867.
- Dopamine <=> 3,4-Dihydroxyphenylacetaldehyde. Dopamine + H2O + Oxygen <=> 3,4-Dihydroxyphenylacetaldehyde + Ammonia + Hydrogen peroxide (R04300, EC 1.4.3.4). Catalysed by monoamine oxidase: 137269804, 137281579, 137284409, 137284410.
- 3-Methoxytyramine <=> 3-Methoxy-4-hydroxyphenylacetaldehyde. 3-Methoxytyramine + H2O + Oxygen <=> 3-Methoxy-4-hydroxyphenylacetaldehyde + Hydrogen peroxide + Ammonia (R04890, EC 1.4.3.4). Catalysed by monoamine oxidase: 137269804, 137281579, 137284409, 137284410.
- 3-Methoxy-4-hydroxyphenylacetaldehyde <=> Homovanillate. 3-Methoxy-4-hydroxyphenylacetaldehyde + NAD+ + H2O <=> Homovanillate + NADH + H+ (R04888, EC 1.2.1.5). Catalysed by aldehyde dehydrogenase (NAD(P)+): 137262280.
- 3-Methoxy-4-hydroxyphenylacetaldehyde <=> Homovanillate. 3-Methoxy-4-hydroxyphenylacetaldehyde + NADP+ + H2O <=> Homovanillate + NADPH + H+ (R04889, EC 1.2.1.5). Catalysed by aldehyde dehydrogenase (NAD(P)+): 137262280.
- 5-Oxoproline <=> L-Glutamate. ATP + 5-Oxoproline + 2 H2O <=> ADP + Orthophosphate + L-Glutamate (R00251, EC 3.5.2.9). Catalysed by 5-oxoprolinase (ATP-hydrolysing): 137257829.
- Propanoate <=> Propanoyl-CoA. ATP + Propanoate + CoA <=> AMP + Diphosphate + Propanoyl-CoA (R00925, EC 6.2.1.17). Catalysed by propionyl-CoA synthetase: 137261724.
- D-Tagatose 6-phosphate <=> D-Tagatose 1,6-bisphosphate. D-Tagatose 6-phosphate + ATP <=> D-Tagatose 1,6-bisphosphate + ADP (R03236, EC 2.7.1.11). Catalysed by 6-phosphofructokinase 1: 137277525.
- D-Tagatose 6-phosphate <=> D-Tagatose 1,6-bisphosphate. CTP + D-Tagatose 6-phosphate <=> CDP + D-Tagatose 1,6-bisphosphate (R03237, EC 2.7.1.11). Catalysed by 6-phosphofructokinase 1: 137277525.
- D-Tagatose 6-phosphate <=> D-Tagatose 1,6-bisphosphate. UTP + D-Tagatose 6-phosphate <=> UDP + D-Tagatose 1,6-bisphosphate (R03238, EC 2.7.1.11). Catalysed by 6-phosphofructokinase 1: 137277525.
- D-Tagatose 6-phosphate <=> D-Tagatose 1,6-bisphosphate. ITP + D-Tagatose 6-phosphate <=> IDP + D-Tagatose 1,6-bisphosphate (R03239, EC 2.7.1.11). Catalysed by 6-phosphofructokinase 1: 137277525.
- D-myo-Inositol 1,4,5-trisphosphate <=> 1D-myo-Inositol 1,4-bisphosphate. D-myo-Inositol 1,4,5-trisphosphate + H2O <=> 1D-myo-Inositol 1,4-bisphosphate + Orthophosphate (R03394, EC 3.1.3.56). Catalysed by inositol polyphosphate 5-phosphatase INPP5A: 137264833; inositol polyphosphate 5-phosphatase INPP5J/K: 137296085.
- 1D-myo-Inositol 1,4-bisphosphate <=> myo-Inositol 4-phosphate. 1D-myo-Inositol 1,4-bisphosphate + H2O <=> myo-Inositol 4-phosphate + Orthophosphate (R03393, EC 3.1.3.57). Catalysed by inositol polyphosphate 1-phosphatase: 137256041.
- D-myo-Inositol 1,4,5-trisphosphate <=> 1D-myo-Inositol 1,3,4,5-tetrakisphosphate. 1D-myo-Inositol 1,3,4,5-tetrakisphosphate + H2O <=> D-myo-Inositol 1,4,5-trisphosphate + Orthophosphate (R03434, EC 3.1.3.62). Catalysed by multiple inositol-polyphosphate phosphatase / 2,3-bisphosphoglycerate 3-phosphatase: 137285262.
- 1D-myo-Inositol 1,3,4,5-tetrakisphosphate <=> 1D-myo-Inositol 1,3,4-trisphosphate. ATP + 1D-myo-Inositol 1,3,4-trisphosphate <=> ADP + 1D-myo-Inositol 1,3,4,5-tetrakisphosphate (R03428, EC 2.7.1.159). Catalysed by inositol-1,3,4-trisphosphate 5/6-kinase / inositol-tetrakisphosphate 1-kinase: 137293693.
- D-myo-Inositol 1,4,5-trisphosphate <=> 1D-myo-Inositol 1,4,5,6-tetrakisphosphate. ATP + D-myo-Inositol 1,4,5-trisphosphate <=> ADP + 1D-myo-Inositol 1,4,5,6-tetrakisphosphate (R05800, EC 2.7.1.151). Catalysed by inositol-polyphosphate multikinase: 137284647.
- 1D-myo-Inositol 1,4,5,6-tetrakisphosphate <=> 1D-myo-Inositol 1,3,4,5,6-pentakisphosphate. ATP + 1D-myo-Inositol 1,4,5,6-tetrakisphosphate <=> ADP + 1D-myo-Inositol 1,3,4,5,6-pentakisphosphate (R05801, EC 2.7.1.151). Catalysed by inositol-polyphosphate multikinase: 137284647.
- Putrescine <=> 4-Aminobutyraldehyde. Putrescine + Oxygen + H2O <=> 4-Aminobutyraldehyde + Ammonia + Hydrogen peroxide (R01151, EC 1.4.3.22). Catalysed by diamine oxidase: 137266087, 137277609, 137278690.
- 4-Aminobutyraldehyde <=> 4-Aminobutanoate. 4-Aminobutyraldehyde + NADP+ + H2O <=> 4-Aminobutanoate + NADPH + H+ (R01986, EC 1.2.1.3). Catalysed by aldehyde dehydrogenase (NAD+): 137278664; aldehyde dehydrogenase family 9 member A1: 137256118; aldehyde dehydrogenase family 7 member A1: 137278564.
- 4-Aminobutyraldehyde <=> 4-Aminobutanoate. 4-Aminobutyraldehyde + NAD+ + H2O <=> 4-Aminobutanoate + NADH + H+ (R02549, EC 1.2.1.3). Catalysed by aldehyde dehydrogenase (NAD+): 137278664; aldehyde dehydrogenase family 9 member A1: 137256118; aldehyde dehydrogenase family 7 member A1: 137278564.
- Putrescine <=> N-Acetylputrescine. Acetyl-CoA + Putrescine <=> CoA + N-Acetylputrescine (R01154, EC 2.3.1.57). Catalysed by diamine N-acetyltransferase: 137281521.
- Spermidine <=> 1,3-Diaminopropane + 4-Aminobutyraldehyde. Spermidine + Oxygen + H2O <=> 1,3-Diaminopropane + 4-Aminobutyraldehyde + Hydrogen peroxide (R01914, EC 1.5.3.14). Catalysed by polyamine oxidase: 137287899, 137290390, 137298561.
- Spermidine <=> Spermine. S-Adenosylmethioninamine + Spermidine <=> 5'-Methylthioadenosine + Spermine (R02869, EC 2.5.1.22). Catalysed by spermine synthase: 137268737.
- Spermidine <=> Putrescine. Spermidine + Oxygen + H2O <=> Putrescine + 3-Aminopropanal + Hydrogen peroxide (R09077, EC 1.5.3.17). Catalysed by polyamine oxidase: 137277638.
